717960.3 (emmamglass/Bacterial_Pathogens_GENRE_Database): Aminoacyl-tRNA biosynthesis
Organism: Faecalitalea cylindroides T2-87
18 reactions and 29 genes.
The model file names no subsystems; reactions are grouped by the subsystem or pathway that their identifiers have in BiGG, VMH, KEGG or MetaCyc, so a group may be only a fragment of its pathway.
The model names genes by KEGG entries, such as euc:EC1_17240. These are probably homologs, not this organism's own genes.

1. L-Lysine:tRNALys ligase (AMP-forming) (rxn30164_c), EC 6.1.1.6
   ATP + L-Lysine + tRNA(Lys) <-> PPi + AMP + L-Lysyl-tRNA  (cytosol)
   Genes: euc:EC1_17240

2. Glycine:tRNA(Gly) ligase (AMP-forming) (rxn35213_c), EC 6.1.1.14
   tRNA(Gly) + ATP + Glycine <-> Glycyl-tRNA(Gly) + PPi + AMP + H+  (cytosol)
   Genes: fro:AALO17_10940

3. Arginyl-tRNA synthetase (rxn30352_c), EC 6.1.1.19
   L-Arginine + tRNA(Arg) + ATP <-> L-Arginyl-tRNA + PPi + AMP + H+  (cytosol)
   Genes: euc:EC1_13580

4. L-Proline:tRNA(Pro) ligase (AMP-forming) (rxn06445_c), EC 6.1.1.15
   tRNA(Pro) + L-Proline + ATP <-> L-Prolyl-tRNA(Pro) + PPi + AMP + 2 H+  (cytosol)
   Genes: ttk:TST_1649 or dte:Dester_1543 or euc:EC1_18480

5. Alanine---Trna Ligase (rxn34556_c), EC 6.1.1.7
   tRNA(Ala) + ATP + L-Alanine <-> L-Alanyl-tRNA + PPi + AMP + H+  (cytosol)
   Genes: euc:EC1_12120

6. L-Valine:tRNAVal ligase (AMP-forming) (rxn35534_c), EC 6.1.1.9
   tRNA(Val) + ATP + L-Valine <-> L-Valyl-tRNA(Val) + PPi + AMP + H+  (cytosol)
   Genes: euc:EC1_01760 or rgn:RGna_15290

7. L-Serine:tRNA(Ser) ligase (AMP-forming) (rxn06446_c), EC 6.1.1.11
   tRNA(Ser) + ATP + L-Serine <-> L-Seryl-tRNA(Ser) + PPi + AMP + 2 H+  (cytosol)
   Genes: esr:ES1_26560 or cld:CLSPO_c05480

8. L-Leucine:tRNA(Leu) ligase (AMP-forming) (rxn30168_c), EC 6.1.1.4
   tRNA(Leu) + ATP + L-Leucine <-> L-Leucyl-tRNA + PPi + AMP + H+  (cytosol)
   Genes: aarg:Aargi30884_05690

9. L-Phenylalanine:tRNA(Ala) ligase (AMP-forming) (rxn30163_c), EC 6.1.1.20
   tRNA(Phe) + ATP + L-Phenylalanine <-> L-Phenylalanyl-tRNA(Phe) + PPi + AMP + H+  (cytosol)
   Genes: euc:EC1_13430 or euc:EC1_13440

10. L-Threonine:tRNA(Thr) ligase (AMP-forming) (rxn30166_c), EC 6.1.1.3
   tRNA(Thr) + ATP + L-Threonine <-> L-Threonyl-tRNA(Thr) + PPi + AMP + 2 H+  (cytosol)
   Genes: aarg:Aargi30884_02990 or euc:EC1_14820 or erb:A4V01_10070

11. Isoleucyl-tRNA synthetase (rxn30401_c), EC 6.1.1.5
   tRNA(Ile) + ATP + L-Isoleucine <-> L-Isoleucyl-tRNA(Ile) + PPi + AMP + H+  (cytosol)
   Genes: gxl:H845_2502

12. L-Tryptophan -tRNA(Trp) ligase (AMP-forming) (rxn30443_c), EC 6.1.1.2
   L-Tryptophan + tRNA(Trp) + ATP <-> L-Tryptophanyl-tRNA(Trp) + PPi + AMP + H+  (cytosol)
   Genes: euc:EC1_02280

13. Histidyl-tRNA synthetase (rxn30394_c), EC 6.1.1.21
   tRNA(His) + ATP + L-Histidine <-> L-Histidyl-tRNA(His) + PPi + AMP + H+  (cytosol)
   Genes: aarg:Aargi30884_05590

14. L-Methionine:tRNAMet ligase (AMP-forming) (rxn30165_c), EC 6.1.1.10
   tRNA(Met) + ATP + L-Methionine <-> PPi + AMP + H+ + L-Methionyl-tRNA  (cytosol)
   Genes: aarg:Aargi30884_19310

15. L-Tyrosine:tRNA(Tyr) ligase (AMP-forming) (rxn30167_c), EC 6.1.1.1
   tRNA(Tyr) + ATP + L-Tyrosine <-> L-Tyrosyl-tRNA(Tyr) + PPi + AMP + H+  (cytosol)
   Genes: mbc:MYB_02065 or euc:EC1_02620

16. Glu-Trna(Gln):L-Glutamine Amido-Ligase(Adp-Forming) (rxn10534_c), EC 6.3.5.7
   Glu-tRNA(Gln) + H2O + ATP + L-Glutamine <-> Gln-tRNA(Gln) + ADP + Phosphate + L-Glutamate + H+  (cytosol)
   Genes: euc:EC1_03290 or euc:EC1_03280 or euc:EC1_03260 or ert:EUR_22340 or fro:AALO17_18270

17. Asp-tRNA(Asn):L-glutamine amido-ligase (ADP-forming) (rxn11595_c), EC 6.3.5.6
   Asn-tRNA(Asn) + ADP + Phosphate + L-Glutamate + 2 H+ <-> Asp-tRNA(Asn) + H2O + ATP + L-Glutamine  (cytosol)
   Genes: euc:EC1_03290 or euc:EC1_03280 or euc:EC1_03260 or ert:EUR_22340 or fro:AALO17_18270

18. Glutamate-Trna Ligase (Glutamyl-Trna Synthetase) (Glurs), Putative (rxn31244_c), EC 6.1.1.24
   tRNA(Gln) + ATP + L-Glutamate <-> PPi + AMP + Glu-tRNA(Gln)  (cytosol)
   Genes: euc:EC1_14990